# Benzoate degradation - Vibrio sp. B1Z05
KEGG pathway viq00362
Organism: Vibrio sp. B1Z05 (Prokaryotes > Bacteria > other Gammaproteobacteria > Vibrio)
Projected from a reference pathway through KEGG orthologs, so not all of it need apply to this organism.
Only part of this genome's gene assignments is listed here.
Class: Metabolism > Xenobiotics biodegradation and metabolism

Reactions:
  Cyclohexane-1-carboxylate => trans-4-Hydroxycyclohexanecarboxylate. Cyclohexane-1-carboxylate + 2 Reduced ferredoxin + Oxygen + 2 H+ <=> trans-4-Hydroxycyclohexanecarboxylate + 2 Oxidized ferredoxin + H2O (R13327, EC 1.14.15.40). Catalysed by ferredoxin, 2Fe-2S: fdx (QV280_10055).
  3-Oxoadipyl-CoA => Succinyl-CoA + Acetyl-CoA. Succinyl-CoA + Acetyl-CoA <=> CoA + 3-Oxoadipyl-CoA (R00829, EC 2.3.1.16). Catalysed by acetyl-CoA acyltransferase: fadA (QV280_00065), fadI (QV280_08225).
  3-Oxopimeloyl-CoA => Glutaryl-CoA. 3-Oxopimeloyl-CoA + CoA <=> Glutaryl-CoA + Acetyl-CoA (R05586, EC 2.3.1.16). Catalysed by acetyl-CoA acyltransferase: fadA, fadI.
  Acetoacetyl-CoA => Acetyl-CoA. 2 Acetyl-CoA <=> CoA + Acetoacetyl-CoA (R00238, EC 2.3.1.16). Catalysed by acetyl-CoA acyltransferase: fadA, fadI.
